One subsystem of SRR9220338.asm1 (Gibbons-Lab/2021_microbiome_course_data), a genome-scale metabolic model of an organism or community that the file does not name: 8 reactions and 2 genes.
The model file names no subsystems; reactions are grouped by the subsystem or pathway that their identifiers have in BiGG, VMH, KEGG or MetaCyc, so a group may be only a fragment of its pathway.

1. NADH hydratase
   H2O + NADH → (R)-NADHX  (cytosol)
   Genes: k141_123_87 (can also be spontaneous)

2. NADHX epimerase
   Adenosine 5'-(3-{5-[(2S)-5-carbamoyl-2-hydroxy-3,4-dihydropyridin-1-yl]-5-deoxy-?-D-ribofuranosyl} dihydrogen diphosphate) ⇌ (R)-NADHX  (cytosol)
   Genes: k141_48_37

3. NADH hydratase
   H2O + NADH → Adenosine 5'-(3-{5-[(2S)-5-carbamoyl-2-hydroxy-3,4-dihydropyridin-1-yl]-5-deoxy-?-D-ribofuranosyl} dihydrogen diphosphate)  (cytosol)
   Genes: k141_123_87 (can also be spontaneous)

4. NADHX dehydratase
   ADP + Adenosine 5'-(3-{5-[(2S)-5-carbamoyl-2-hydroxy-3,4-dihydropyridin-1-yl]-5-deoxy-?-D-ribofuranosyl} dihydrogen diphosphate) → AMP + H+ + NADH + Phosphate  (cytosol)
   Genes: k141_48_37

5. NADPH hydratase
   H2O + NADPH → (R)-NADPHX  (cytosol)
   Genes: k141_123_87 (can also be spontaneous)

6. NADPHX epimerase
   (R)-NADPHX ⇌ (S)-NADPHX  (cytosol)
   Genes: k141_48_37

7. NADPHX dehydratase
   ADP + (S)-NADPHX → AMP + H+ + NADPH + Phosphate  (cytosol)
   Genes: k141_48_37

8. NADPH hydratase
   H2O + NADPH → (S)-NADPHX  (cytosol)
   Genes: k141_123_87 (can also be spontaneous)

Genes: k141_123_87, k141_48_37

Subsystem: Metabolite Repair